A KEGG organism pathway
Organism: Bacillus sp. S3 (Prokaryotes > Bacteria > Bacilli > Bacillus)
Derived from the reference map by orthology, which does not show that the pathway is active here.

Reactions:
- Links (S)-3-Sulfolactate and 3-Sulfopyruvate. (S)-3-Sulfolactate + NAD+ <=> 3-Sulfopyruvate + NADH + H+ (R05693, EC 1.1.1.310). Catalysed by (S)-sulfolactate dehydrogenase: FAY30_23715.
- (2R)-3-Sulfolactate <=> 3-Sulfopyruvate. (2R)-3-Sulfolactate + NAD+ <=> 3-Sulfopyruvate + NADH + H+ (R07136, EC 1.1.1.37). Catalysed by malate dehydrogenase: mdh (FAY30_18270), mdh (FAY30_21520).
- Links (2R)-3-Sulfolactate and Pyruvate. (2R)-3-Sulfolactate <=> Pyruvate + HSO3- (R07633, EC 4.4.1.24). Catalysed by (2R)-sulfolactate sulfo-lyase subunit alpha: FAY30_23710; (2R)-sulfolactate sulfo-lyase subunit beta: FAY30_23705.

The pathway described above: Sulfoquinovose metabolism - Bacillus sp. S3
KEGG pathway baca00566
